One subsystem of AGORA2 Salmonella enterica subsp enterica serovar Enteritidis str PT23, a genome-scale metabolic model of Salmonella enterica subsp enterica serovar Enteritidis str PT23, version 2.01: 19 reactions and 13 genes.

1. 8-amino-7-oxononanoate synthase, EC 2.3.1.47
   L-alanine + H+ + Pimeloyl-CoA ⇌ 8-Amino-7-oxononanoate + CO2 + CoA  (cytosol)

2. adenosylmethionine-8-amino-7-oxononanoate transaminase, EC 2.6.1.62
   8-Amino-7-oxononanoate + S-Adenosyl-L-methionine ⇌ S-Adenosyl-4-methylthio-2-oxobutanoate + 7,8-Diaminononanoate  (cytosol)
   Genes: 696868.4.4573.peg

3. dethiobiotin synthase, EC 6.3.3.3
   ATP + CO2 + 7,8-Diaminononanoate → ADP + Dethiobiotin + 3 H+ + phosphate  (cytosol)
   Genes: 696868.4.3479.peg or 696868.4.4569.peg

4. Biotin synthase, EC 2.8.1.6
   S-Adenosyl-L-methionine + Dethiobiotin + Sulfur → Biotin + 5-Deoxyadenosine + H+ + L-methionine  (cytosol)
   Genes: 696868.4.4572.peg

5. Biotin-amide amidohydrolase
   Biotin amide + H2O ⇌ Biotin + Ammonium  (cytosol)
   Genes: SEE23_RS45015 or WP_000800208.1

6. Biotin sulfoxide reductase, EC 1.-.-.-
   d-biotin d-sulfoxide + H+ + NADH → Biotin + H2O + NAD+  (cytosol)
   Genes: SEE23_RS26655 or WP_000148453.1

7. Biotin sulfoxide reductase, EC 1.-.-.-
   d-biotin d-sulfoxide + H+ + NADPH → Biotin + H2O + NADP+  (cytosol)
   Genes: SEE23_RS26655 or WP_000148453.1

8. biotin-carboxyl-carrier-protein:carbon-dioxide ligase (ADP-forming)
   Holocarboxylase (biotin covalent bound to Lys residue of apoC) + ATP + Bicarbonate → ADP + Carboxybiotin-carboxyl-carrier protein + H+ + phosphate  (cytosol)
   Genes: (SEE23_RS45200 and unknown gene and SEE23_RS37930 and SEE23_RS37925) or WP_000815603.1

9. Biotinidase (Biotin), EC 3.5.1.12
   Biocytin + H2O → Biotin + L-lysine  (cytosol)
   Genes: SEE23_RS45015 or WP_000800208.1

10. Malonyl-CoA methyltransferase BioC, EC 2.1.1.197
   S-Adenosyl-L-methionine + Malonyl-CoA → S-Adenosyl-L-homocysteine + Malonyl-CoA methyl ester  (cytosol)

11. Malonyl-CoA condensation catalyzed by FabH
   H+ + Malonyl-[acyl-carrier protein] + Malonyl-CoA methyl ester → 3-ketoglutaryl-ACP methyl ester + CO2 + CoA  (cytosol)

12. 3-ketoacyl-ACP-reductase (FabG)
   3-ketoglutaryl-ACP methyl ester + H+ + NADPH → 3-hydroxyglutaryl-ACP methyl ester + NADP+  (cytosol)

13. 3-hydroxyacyl-ACP-dehydratase (FabZ)
   3-hydroxyglutaryl-ACP methyl ester → Enoylglutaryl-ACP methyl ester + H2O  (cytosol)

14. Enoyl-ACP-reductase (FabI)
   Enoylglutaryl-ACP methyl ester + H+ + NADPH → Glutaryl-ACP methyl ester + NADP+  (cytosol)

15. Glutaryl-ACP condensation catalyzed by FabB or FabF
   Glutaryl-ACP methyl ester + H+ + Malonyl-[acyl-carrier protein] → 3-ketopimeloyl-ACP methyl ester + acyl carrier protein + CO2  (cytosol)

16. 3-ketoacyl-ACP-reductase (FabG)
   3-ketopimeloyl-ACP methyl ester + H+ + NADPH → 3-hydroxypimeloyl-ACP methyl ester + NADP+  (cytosol)

17. 3-hydroxyacyl-ACP-dehydratase (FabZ)
   3-hydroxypimeloyl-ACP methyl ester → Enoylpimeloyl-ACP methyl ester + H2O  (cytosol)

18. Enoyl-ACP-reductase (FabI)
   Enoylpimeloyl-ACP methyl ester + H+ + NADPH → NADP+ + Pimeloyl-ACP methyl ester  (cytosol)

19. Cleavage of ester from pimeloyl-ACP methyl ester (BioH), EC 3.1.1.85
   H2O + Pimeloyl-ACP methyl ester → H+ + methanol + Pimeloyl-ACP  (cytosol)
   Genes: 696868.4.1821_4.peg

Genes: 696868.4.4573.peg, SEE23_RS45015, WP_000800208.1, SEE23_RS26655, WP_000148453.1, SEE23_RS45200, SEE23_RS37930, SEE23_RS37925, WP_000815603.1, 696868.4.4572.peg, 696868.4.3479.peg, 696868.4.4569.peg, 696868.4.1821_4.peg

Subsystem: Biotin metabolism